Pathway: Metabolic pathways - Tenacibaculum tangerinum (part 2 of 5)
KEGG pathway ttg01100
Organism: Tenacibaculum tangerinum (Prokaryotes > Bacteria > Bacteroidota > Tenacibaculum)
Genes are placed on KEGG's reference pathway by orthology. The organism may not use every step.
Only part of this genome's gene assignments is listed here.

[Methionine degradation (module M00035, complete in this genome)]
(3) S-Adenosyl-L-homocysteine <=> L-Homocysteine. S-Adenosyl-L-homocysteine + H2O <=> Adenosine + L-Homocysteine (R00192, EC 3.13.2.1). Catalysed by adenosylhomocysteinase: ahcY (P8625_13160).
(4) L-Serine + L-Homocysteine <=> L-Cystathionine. L-Serine + L-Homocysteine <=> L-Cystathionine + H2O (R01290, EC 4.2.1.22). Catalysed by cystathionine beta-synthase: P8625_01885, P8625_05130.

[CMP-KDO biosynthesis, ribulose-5P => CMP-KDO (module M00063, complete in this genome)]
(1) D-Ribulose 5-phosphate <=> D-Arabinose 5-phosphate. D-Arabinose 5-phosphate <=> D-Ribulose 5-phosphate (R01530, EC 5.3.1.13). Catalysed by arabinose-5-phosphate isomerase: P8625_02560.
(2) D-Arabinose 5-phosphate <=> 3-Deoxy-D-manno-octulosonate 8-phosphate. 3-Deoxy-D-manno-octulosonate 8-phosphate + Orthophosphate <=> Phosphoenolpyruvate + D-Arabinose 5-phosphate + H2O (R03254, EC 2.5.1.55). Catalysed by 2-dehydro-3-deoxyphosphooctonate aldolase (KDO 8-P synthase): kdsA (P8625_15210).
(3) 3-Deoxy-D-manno-octulosonate 8-phosphate <=> 3-Deoxy-D-manno-octulosonate. 3-Deoxy-D-manno-octulosonate 8-phosphate + H2O <=> 3-Deoxy-D-manno-octulosonate + Orthophosphate (R03350, EC 3.1.3.45). Catalysed by 3-deoxy-D-manno-octulosonate 8-phosphate phosphatase (KDO 8-P phosphatase): P8625_15735.
(4) 3-Deoxy-D-manno-octulosonate <=> CMP-3-deoxy-D-manno-octulosonate. CTP + 3-Deoxy-D-manno-octulosonate <=> Diphosphate + CMP-3-deoxy-D-manno-octulosonate (R03351, EC 2.7.7.38). Catalysed by 3-deoxy-manno-octulosonate cytidylyltransferase (CMP-KDO synthetase): kdsB (P8625_01670).

[C1-unit interconversion, prokaryotes (module M00140, complete in this genome)]
(1) Tetrahydrofolate <=> 5,10-Methylenetetrahydrofolate. 5,10-Methylenetetrahydrofolate + Glycine + H2O <=> Tetrahydrofolate + L-Serine (R00945, EC 2.1.2.1). Catalysed by glycine hydroxymethyltransferase: glyA (P8625_04705).
(2) 5,10-Methylenetetrahydrofolate <=> 5,10-Methenyltetrahydrofolate. 5,10-Methylenetetrahydrofolate + NADP+ <=> 5,10-Methenyltetrahydrofolate + NADPH (R01220, EC 1.5.1.5). Catalysed by methylenetetrahydrofolate dehydrogenase (NADP+) / methenyltetrahydrofolate cyclohydrolase: folD (P8625_05790).
(3) 5,10-Methenyltetrahydrofolate <=> 10-Formyltetrahydrofolate. 5,10-Methenyltetrahydrofolate + H2O <=> 10-Formyltetrahydrofolate + H+ (R01655, EC 3.5.4.9). Catalysed by methylenetetrahydrofolate dehydrogenase (NADP+) / methenyltetrahydrofolate cyclohydrolase: folD.
(4) 10-Formyltetrahydrofolate <=> Tetrahydrofolate. Tetrahydrofolate + Formate + ATP <=> ADP + Orthophosphate + 10-Formyltetrahydrofolate (R00943, EC 6.3.4.3). Catalysed by formate--tetrahydrofolate ligase: P8625_07740.

[Glycine cleavage system (module M00621, complete in this genome)]
(1) Glycine + Lipoylprotein <=> [Protein]-S8-aminomethyldihydrolipoyllysine + CO2 (R03425, EC 1.4.4.2). Catalysed by glycine cleavage system P protein (glycine dehydrogenase): gcvP (P8625_00280).
(2) [Protein]-S8-aminomethyldihydrolipoyllysine + Tetrahydrofolate <=> Dihydrolipoylprotein + 5,10-Methylenetetrahydrofolate + Ammonia (R04125, EC 2.1.2.10). Catalysed by glycine cleavage system T protein (aminomethyltransferase): gcvT (P8625_03485).
(3) Dihydrolipoylprotein <=> Lipoylprotein. Dihydrolipoylprotein + NAD+ <=> Lipoylprotein + NADH + H+ (R03815, EC 1.8.1.4). Catalysed by dihydrolipoyl dehydrogenase: lpdA.
(4) From the substrate of step 2: Glycine + Tetrahydrofolate <=> Ammonia + 5,10-Methylenetetrahydrofolate. Glycine + Tetrahydrofolate + NAD+ <=> 5,10-Methylenetetrahydrofolate + Ammonia + CO2 + NADH + H+ (R01221, EC 1.4.1.27). Catalysed by glycine cleavage system P protein (glycine dehydrogenase): gcvP; dihydrolipoyl dehydrogenase: lpdA; glycine cleavage system T protein (aminomethyltransferase): gcvT; glycine cleavage system H protein: gcvH (P8625_09930).

[Leucine biosynthesis, 2-oxoisovalerate => 2-oxoisocaproate (module M00432, complete in this genome)]
(1) 3-Methyl-2-oxobutanoic acid + Acetyl-CoA <=> alpha-Isopropylmalate. alpha-Isopropylmalate + CoA <=> Acetyl-CoA + 3-Methyl-2-oxobutanoic acid + H2O (R01213, EC 2.3.3.13). Catalysed by 2-isopropylmalate synthase: P8625_03365.
(2) alpha-Isopropylmalate => (2R,3S)-3-Isopropylmalate. alpha-Isopropylmalate <=> 2-Isopropylmaleate + H2O (R03968, EC 4.2.1.33). Catalysed by 3-isopropylmalate/(R)-2-methylmalate dehydratase large subunit: leuC (P8625_03360); 3-isopropylmalate/(R)-2-methylmalate dehydratase small subunit: leuD (P8625_03355). Then: (2R,3S)-3-Isopropylmalate <=> 2-Isopropylmaleate + H2O (R04001, EC 4.2.1.33). Catalysed by 3-isopropylmalate/(R)-2-methylmalate dehydratase large subunit: leuC; 3-isopropylmalate/(R)-2-methylmalate dehydratase small subunit: leuD.
(3) (2R,3S)-3-Isopropylmalate <=> 4-Methyl-2-oxopentanoate. (2R,3S)-3-Isopropylmalate + NAD+ <=> (2S)-2-Isopropyl-3-oxosuccinate + NADH + H+ (R04426, EC 1.1.1.85). Catalysed by 3-isopropylmalate dehydrogenase: leuB (P8625_03350). Then: 4-Methyl-2-oxopentanoate + CO2 <=> (2S)-2-Isopropyl-3-oxosuccinate (R01652). Non-enzymatic.

[dTDP-L-Rha biosynthesis, Glc-1P => dTDP-L-Rha (module M00793, complete in this genome)]
(1) D-Glucose 1-phosphate <=> dTDP-glucose. dTTP + D-Glucose 1-phosphate <=> Diphosphate + dTDP-glucose (R02328, EC 2.7.7.24). Catalysed by glucose-1-phosphate thymidylyltransferase: rfbA (P8625_07500), P8625_10395.
(2) dTDP-glucose <=> dTDP-4-oxo-6-deoxy-D-glucose. dTDP-glucose <=> dTDP-4-oxo-6-deoxy-D-glucose + H2O (R06513, EC 4.2.1.46). Catalysed by dTDP-glucose 4,6-dehydratase: rfbB (P8625_07490).
(3) dTDP-4-oxo-6-deoxy-D-glucose <=> dTDP-4-dehydro-beta-L-rhamnose (R06514, EC 5.1.3.13). Catalysed by dTDP-4-dehydrorhamnose 3,5-epimerase: rfbC (P8625_07495).
(4) dTDP-4-dehydro-beta-L-rhamnose <=> dTDP-L-rhamnose. dTDP-L-rhamnose + NADP+ <=> dTDP-4-dehydro-beta-L-rhamnose + NADPH + H+ (R02777, EC 1.1.1.133). Catalysed by dTDP-4-dehydrorhamnose reductase: rfbD (P8625_06780).

[Lipoic acid biosynthesis, plants and bacteria, octanoyl-ACP => dihydrolipoyl-E2/H (module M00881, complete in this genome)]
(1) Octanoyl-[acp] <=> [Lipoyl-carrier protein E2]-N6-octanoyl-L-lysine. Octanoyl-[acp] + Lipoyl-carrier protein E2 <=> [Lipoyl-carrier protein E2]-N6-octanoyl-L-lysine + Acyl-carrier protein (R12427, EC 2.3.1.181). Catalysed by lipoyl(octanoyl) transferase: lipB (P8625_12920).
(2) [Lipoyl-carrier protein E2]-N6-octanoyl-L-lysine <=> Enzyme N6-(dihydrolipoyl)lysine. [Lipoyl-carrier protein E2]-N6-octanoyl-L-lysine + [Fe-S] cluster scaffold protein carrying a [4Fe-4S]2+ cluster + 2 S-Adenosyl-L-methionine + 2 Reduced [2Fe-2S] ferredoxin + 8 H+ <=> Enzyme N6-(dihydrolipoyl)lysine + [Fe-S] cluster scaffold protein + 2 Hydrogen sulfide + 4 Fe2+ + 2 L-Methionine + 2 5'-Deoxyadenosine + 2 Oxidized [2Fe-2S] ferredoxin (R12423, EC 2.8.1.8). Catalysed by lipoyl synthase: lipA (P8625_05125).
(3) From the substrate of step 1: Octanoyl-[acp] <=> [Glycine cleavage system H]-N6-octanoyl-L-lysine. Octanoyl-[acp] + Glycine cleavage system H <=> [Glycine cleavage system H]-N6-octanoyl-L-lysine + Acyl-carrier protein (R12428, EC 2.3.1.181). Catalysed by lipoyl(octanoyl) transferase: lipB.
(4) [Glycine cleavage system H]-N6-octanoyl-L-lysine <=> Dihydrolipoylprotein. [Glycine cleavage system H]-N6-octanoyl-L-lysine + [Fe-S] cluster scaffold protein carrying a [4Fe-4S]2+ cluster + 2 S-Adenosyl-L-methionine + 2 Reduced [2Fe-2S] ferredoxin + 8 H+ <=> Dihydrolipoylprotein + [Fe-S] cluster scaffold protein + 2 Hydrogen sulfide + 4 Fe2+ + 2 L-Methionine + 2 5'-Deoxyadenosine + 2 Oxidized [2Fe-2S] ferredoxin (R12424, EC 2.8.1.8). Catalysed by lipoyl synthase: lipA.

[Proline metabolism (module M00972, complete in this genome)]
(1) L-Ornithine <=> L-Glutamate 5-semialdehyde. L-Ornithine + 2-Oxoglutarate <=> L-Glutamate 5-semialdehyde + L-Glutamate (R00667, EC 2.6.1.13). Catalysed by ornithine--oxo-acid transaminase: rocD (P8625_01985).
(2) L-Glutamate 5-semialdehyde <=> (S)-1-Pyrroline-5-carboxylate. L-Glutamate 5-semialdehyde <=> (S)-1-Pyrroline-5-carboxylate + H2O (R03314). Non-enzymatic.
(3) (S)-1-Pyrroline-5-carboxylate <=> L-Proline. L-Proline + NAD+ <=> (S)-1-Pyrroline-5-carboxylate + NADH + H+ (R01248, EC 1.5.1.2). Catalysed by pyrroline-5-carboxylate reductase: proC (P8625_03695). Alternatively: L-Proline + NADP+ <=> (S)-1-Pyrroline-5-carboxylate + NADPH + H+ (R01251, EC 1.5.1.2). Catalysed by pyrroline-5-carboxylate reductase: proC.
(4) L-Proline <=> (S)-1-Pyrroline-5-carboxylate. L-Proline + Quinone <=> (S)-1-Pyrroline-5-carboxylate + Hydroquinone (R01253, EC 1.5.5.2). Catalysed by proline dehydrogenase: P8625_00595.

[C10-C20 isoprenoid biosynthesis, bacteria (module M00364, complete in this genome)]
(1) Dimethylallyl diphosphate + Isopentenyl diphosphate <=> Geranyl diphosphate. Dimethylallyl diphosphate + Isopentenyl diphosphate <=> Diphosphate + Geranyl diphosphate (R01658, EC 2.5.1.1). Catalysed by geranylgeranyl diphosphate synthase, type II: P8625_09510.
(2) Geranyl diphosphate + Isopentenyl diphosphate <=> trans,trans-Farnesyl diphosphate. Geranyl diphosphate + Isopentenyl diphosphate <=> Diphosphate + trans,trans-Farnesyl diphosphate (R02003, EC 2.5.1.10). Catalysed by geranylgeranyl diphosphate synthase, type II: P8625_09510.
(3) trans,trans-Farnesyl diphosphate + Isopentenyl diphosphate <=> Geranylgeranyl diphosphate. trans,trans-Farnesyl diphosphate + Isopentenyl diphosphate <=> Diphosphate + Geranylgeranyl diphosphate (R02061, EC 2.5.1.29). Catalysed by geranylgeranyl diphosphate synthase, type II: P8625_09510.

[Phosphatidylethanolamine (PE) biosynthesis, PA => PS => PE (module M00093, complete in this genome)]
(1) Phosphatidate <=> CDP-diacylglycerol. CTP + Phosphatidate <=> Diphosphate + CDP-diacylglycerol (R01799, EC 2.7.7.41). Catalysed by phosphatidate cytidylyltransferase: P8625_06240.
(2) CDP-diacylglycerol <=> Phosphatidylserine. CDP-diacylglycerol + L-Serine <=> CMP + Phosphatidylserine (R01800, EC 2.7.8.8). Catalysed by CDP-diacylglycerol---serine O-phosphatidyltransferase: P8625_01385.
(3) Phosphatidylserine <=> Phosphatidylethanolamine. Phosphatidylserine <=> Phosphatidylethanolamine + CO2 (R02055, EC 4.1.1.65). Catalysed by phosphatidylserine decarboxylase: P8625_07320.

[Phosphate acetyltransferase-acetate kinase pathway, acetyl-CoA => acetate (module M00579, complete in this genome)]
(1) Acetyl-CoA <=> Acetyl phosphate. Acetyl-CoA + Orthophosphate <=> CoA + Acetyl phosphate (R00230, EC 2.3.1.8). Catalysed by phosphate acetyltransferase: pta (P8625_07640).
(2) Acetyl phosphate <=> Acetate. ATP + Acetate <=> ADP + Acetyl phosphate (R00315, EC 2.7.2.1). Catalysed by acetate kinase: P8625_07635.

[UDP-GlcA/GalA biosynthesis, UDP-Glc => UDP-GlcA => UDP-GalA (module M00999, complete in this genome)]
(1) UDP-glucose <=> UDP-glucuronate. UDP-glucose + H2O + 2 NAD+ <=> UDP-glucuronate + 2 NADH + 2 H+ (R00286, EC 1.1.1.22). Catalysed by UDPglucose 6-dehydrogenase: P8625_07550, P8625_07585.
(2) UDP-glucuronate <=> UDP-D-galacturonate (R01385, EC 5.1.3.6). Catalysed by UDP-glucuronate 4-epimerase: P8625_07545, P8625_07580.

[Valine/isoleucine biosynthesis, pyruvate => valine / 2-oxobutanoate => isoleucine (module M00019, partly present)]
(1) Pyruvate <=> (S)-2-Acetolactate. (S)-2-Acetolactate + CO2 <=> 2 Pyruvate (R00226, EC 2.2.1.6). Catalysed by acetolactate synthase I/III small subunit: ilvN (P8625_03660).
(2) (S)-2-Acetolactate <=> 3-Hydroxy-3-methyl-2-oxobutanoic acid (R05071, EC 1.1.1.86). Catalysed by ketol-acid reductoisomerase: ilvC (P8625_03655).
(3) 3-Hydroxy-3-methyl-2-oxobutanoic acid => (R)-2,3-Dihydroxy-3-methylbutanoate. (R)-2,3-Dihydroxy-3-methylbutanoate + NADP+ <=> 3-Hydroxy-3-methyl-2-oxobutanoic acid + NADPH + H+ (R04440, EC 1.1.1.86). Catalysed by ketol-acid reductoisomerase: ilvC.
* Alternative to steps 2-3: (S)-2-Acetolactate => (R)-2,3-Dihydroxy-3-methylbutanoate. (R)-2,3-Dihydroxy-3-methylbutanoate + NADP+ <=> (S)-2-Acetolactate + NADPH + H+ (R04439, EC 1.1.1.86). Catalysed by ketol-acid reductoisomerase: ilvC.
(4) (R)-2,3-Dihydroxy-3-methylbutanoate <=> 3-Methyl-2-oxobutanoic acid. (R)-2,3-Dihydroxy-3-methylbutanoate <=> 3-Methyl-2-oxobutanoic acid + H2O (R04441, EC 4.2.1.9). Catalysed by dihydroxy-acid dehydratase: ilvD (P8625_03670).
(5) 3-Methyl-2-oxobutanoic acid <=> L-Valine. L-Valine + 2-Oxoglutarate <=> 3-Methyl-2-oxobutanoic acid + L-Glutamate (R01214, EC 2.6.1.42). Catalysed by branched-chain amino acid aminotransferase: P8625_03675, P8625_13315, P8625_15825.
(6) New starting compound: 2-Oxobutanoate <=> (S)-2-Aceto-2-hydroxybutanoate. Pyruvate + 2-Oxobutanoate <=> (S)-2-Aceto-2-hydroxybutanoate + CO2 (R08648, EC 2.2.1.6). Catalysed by acetolactate synthase I/III small subunit: ilvN.
(7) (S)-2-Aceto-2-hydroxybutanoate <=> (R)-3-Hydroxy-3-methyl-2-oxopentanoate (R05069, EC 1.1.1.86). Catalysed by ketol-acid reductoisomerase: ilvC.
(8) (R)-3-Hydroxy-3-methyl-2-oxopentanoate => (R)-2,3-Dihydroxy-3-methylpentanoate. (R)-2,3-Dihydroxy-3-methylpentanoate + NADP+ <=> (R)-3-Hydroxy-3-methyl-2-oxopentanoate + NADPH + H+ (R05068, EC 1.1.1.86). Catalysed by ketol-acid reductoisomerase: ilvC.
(9) (R)-2,3-Dihydroxy-3-methylpentanoate <=> (S)-3-Methyl-2-oxopentanoic acid. (R)-2,3-Dihydroxy-3-methylpentanoate <=> (S)-3-Methyl-2-oxopentanoic acid + H2O (R05070, EC 4.2.1.9). Catalysed by dihydroxy-acid dehydratase: ilvD.
(10) (S)-3-Methyl-2-oxopentanoic acid <=> L-Isoleucine. L-Isoleucine + 2-Oxoglutarate <=> (S)-3-Methyl-2-oxopentanoic acid + L-Glutamate (R02199, EC 2.6.1.42). Catalysed by branched-chain amino acid aminotransferase: P8625_03675, P8625_13315, P8625_15825.

[Tetrahydrofolate biosynthesis, GTP => THF (module M00126, partly present)]
(1) GTP <=> Formamidopyrimidine nucleoside triphosphate. GTP + H2O <=> Formamidopyrimidine nucleoside triphosphate (R00428, EC 3.5.4.16). Catalysed by GTP cyclohydrolase IA: folE (P8625_05425).
(2) Formamidopyrimidine nucleoside triphosphate <=> 2,5-Diaminopyrimidine nucleoside triphosphate. Formamidopyrimidine nucleoside triphosphate + H2O <=> 2,5-Diaminopyrimidine nucleoside triphosphate + Formate (R05046, EC 3.5.4.16). Catalysed by GTP cyclohydrolase IA: folE.
(3) 2,5-Diaminopyrimidine nucleoside triphosphate <=> 2,5-Diamino-6-(5'-triphosphoryl-3',4'-trihydroxy-2'-oxopentyl)-amino-4-oxopyrimidine (R05048, EC 3.5.4.16). Catalysed by GTP cyclohydrolase IA: folE.
(4) 2,5-Diamino-6-(5'-triphosphoryl-3',4'-trihydroxy-2'-oxopentyl)-amino-4-oxopyrimidine <=> 7,8-Dihydroneopterin 3'-triphosphate. 7,8-Dihydroneopterin 3'-triphosphate + H2O <=> 2,5-Diamino-6-(5'-triphosphoryl-3',4'-trihydroxy-2'-oxopentyl)-amino-4-oxopyrimidine (R04639, EC 3.5.4.16). Catalysed by GTP cyclohydrolase IA: folE.
(5) 7,8-Dihydroneopterin 3'-triphosphate <=> Dihydroneopterin phosphate. Reaction R04638.
(6) Dihydroneopterin phosphate <=> 7,8-Dihydroneopterin. Reaction R04621.
(7) 7,8-Dihydroneopterin <=> 6-(Hydroxymethyl)-7,8-dihydropterin. 7,8-Dihydroneopterin <=> Glycolaldehyde + 6-(Hydroxymethyl)-7,8-dihydropterin (R03504, EC 4.1.2.25). Catalysed by 7,8-dihydroneopterin aldolase/epimerase/oxygenase: folB (P8625_11540).
(8) 6-(Hydroxymethyl)-7,8-dihydropterin <=> 6-Hydroxymethyl-7,8-dihydropterin diphosphate. Reaction R03503.
(9) From the product of step 7: 6-(Hydroxymethyl)-7,8-dihydropterin <=> Dihydropteroate. 6-(Hydroxymethyl)-7,8-dihydropterin + 4-Aminobenzoate <=> Dihydropteroate + H2O (R03066, EC 2.5.1.15). Catalysed by dihydropteroate synthase: folP (P8625_07420).
(10) From the product of step 8: 6-Hydroxymethyl-7,8-dihydropterin diphosphate <=> Dihydropteroate. 6-Hydroxymethyl-7,8-dihydropterin diphosphate + 4-Aminobenzoate <=> Diphosphate + Dihydropteroate (R03067, EC 2.5.1.15). Catalysed by dihydropteroate synthase: folP.
(11) Dihydropteroate <=> Dihydrofolate. ATP + Dihydropteroate + L-Glutamate <=> ADP + Orthophosphate + Dihydrofolate (R02237, EC 6.3.2.12, 6.3.2.17). Catalysed by dihydrofolate synthase / folylpolyglutamate synthase: P8625_07575.
(12) Dihydrofolate <=> Tetrahydrofolate. Tetrahydrofolate + NAD+ <=> Dihydrofolate + NADH + H+ (R00936, EC 1.5.1.3). Catalysed by dihydrofolate reductase: P8625_08550. Alternatively: Tetrahydrofolate + NADP+ <=> Dihydrofolate + NADPH + H+ (R00939, EC 1.5.1.3). Catalysed by dihydrofolate reductase: P8625_08550.

[De novo purine biosynthesis, PRPP + glutamine => IMP (module M00048, partly present)]
(1) 5-Phospho-alpha-D-ribose 1-diphosphate + L-Glutamine <=> 5-Phosphoribosylamine. 5-Phosphoribosylamine + Diphosphate + L-Glutamate <=> L-Glutamine + 5-Phospho-alpha-D-ribose 1-diphosphate + H2O (R01072, EC 2.4.2.14). Catalysed by amidophosphoribosyltransferase: P8625_13555.
(2) 5-Phosphoribosylamine <=> 5'-Phosphoribosylglycinamide. ATP + 5-Phosphoribosylamine + Glycine <=> ADP + Orthophosphate + 5'-Phosphoribosylglycinamide (R04144, EC 6.3.4.13). Catalysed by phosphoribosylamine---glycine ligase: P8625_00835, purD (P8625_10460).
(3) 5'-Phosphoribosylglycinamide <=> 5'-Phosphoribosyl-N-formylglycinamide. 10-Formyltetrahydrofolate + 5'-Phosphoribosylglycinamide <=> Tetrahydrofolate + 5'-Phosphoribosyl-N-formylglycinamide (R04325, EC 2.1.2.2). Catalysed by phosphoribosylglycinamide formyltransferase 1: P8625_10145.
(4) 5'-Phosphoribosyl-N-formylglycinamide <=> 2-(Formamido)-N1-(5'-phosphoribosyl)acetamidine. ATP + 5'-Phosphoribosyl-N-formylglycinamide + L-Glutamine + H2O <=> ADP + Orthophosphate + 2-(Formamido)-N1-(5'-phosphoribosyl)acetamidine + L-Glutamate (R04463, EC 6.3.5.3). Catalysed by phosphoribosylformylglycinamidine synthase: purL (P8625_02655).
(5) 2-(Formamido)-N1-(5'-phosphoribosyl)acetamidine <=> Aminoimidazole ribotide. ATP + 2-(Formamido)-N1-(5'-phosphoribosyl)acetamidine <=> ADP + Orthophosphate + Aminoimidazole ribotide (R04208, EC 6.3.3.1). Catalysed by phosphoribosylformylglycinamidine cyclo-ligase: P8625_07880.
(6) Aminoimidazole ribotide <=> 5-Carboxyamino-1-(5-phospho-D-ribosyl)imidazole. ATP + Aminoimidazole ribotide + HCO3- <=> ADP + Orthophosphate + 5-Carboxyamino-1-(5-phospho-D-ribosyl)imidazole (R07404, EC 6.3.4.18). Catalysed by 5-(carboxyamino)imidazole ribonucleotide synthase: P8625_14410.
(7) 5-Carboxyamino-1-(5-phospho-D-ribosyl)imidazole <=> 1-(5-Phospho-D-ribosyl)-5-amino-4-imidazolecarboxylate (R07405, EC 5.4.99.18). Catalysed by 5-(carboxyamino)imidazole ribonucleotide mutase: purE (P8625_14405).
(8) 1-(5-Phospho-D-ribosyl)-5-amino-4-imidazolecarboxylate <=> 1-(5'-Phosphoribosyl)-5-amino-4-(N-succinocarboxamide)-imidazole. ATP + 1-(5-Phospho-D-ribosyl)-5-amino-4-imidazolecarboxylate + L-Aspartate <=> ADP + Orthophosphate + 1-(5'-Phosphoribosyl)-5-amino-4-(N-succinocarboxamide)-imidazole (R04591, EC 6.3.2.6). Catalysed by phosphoribosylaminoimidazole-succinocarboxamide synthase: P8625_00465.
(9) 1-(5'-Phosphoribosyl)-5-amino-4-(N-succinocarboxamide)-imidazole <=> 1-(5'-Phosphoribosyl)-5-amino-4-imidazolecarboxamide. Reaction R04559.
(10) 1-(5'-Phosphoribosyl)-5-amino-4-imidazolecarboxamide <=> 1-(5'-Phosphoribosyl)-5-formamido-4-imidazolecarboxamide. 10-Formyltetrahydrofolate + 1-(5'-Phosphoribosyl)-5-amino-4-imidazolecarboxamide <=> Tetrahydrofolate + 1-(5'-Phosphoribosyl)-5-formamido-4-imidazolecarboxamide (R04560, EC 2.1.2.3). Catalysed by phosphoribosylaminoimidazolecarboxamide formyltransferase / IMP cyclohydrolase: purH (P8625_14895).
(11) 1-(5'-Phosphoribosyl)-5-formamido-4-imidazolecarboxamide <=> IMP. IMP + H2O <=> 1-(5'-Phosphoribosyl)-5-formamido-4-imidazolecarboxamide (R01127, EC 3.5.4.10). Catalysed by phosphoribosylaminoimidazolecarboxamide formyltransferase / IMP cyclohydrolase: purH.

[KDO2-lipid A biosynthesis, Raetz pathway, LpxL-LpxM type (module M00060, partly present)]
(1) UDP-N-acetyl-alpha-D-glucosamine <=> UDP-3-O-(3-hydroxytetradecanoyl)-N-acetylglucosamine. (3R)-3-Hydroxytetradecanoyl-[acyl-carrier protein] + UDP-N-acetyl-alpha-D-glucosamine <=> Acyl-carrier protein + UDP-3-O-(3-hydroxytetradecanoyl)-N-acetylglucosamine (R04567, EC 2.3.1.129). Catalysed by UDP-N-acetylglucosamine acyltransferase: lpxA (P8625_02625).
(2) UDP-3-O-(3-hydroxytetradecanoyl)-N-acetylglucosamine <=> UDP-3-O-(3-hydroxytetradecanoyl)-D-glucosamine. UDP-3-O-(3-hydroxytetradecanoyl)-N-acetylglucosamine + H2O <=> UDP-3-O-(3-hydroxytetradecanoyl)-D-glucosamine + Acetate (R04587, EC 3.5.1.108). Catalysed by UDP-3-O-[3-hydroxymyristoyl] N-acetylglucosamine deacetylase / 3-hydroxyacyl-[acyl-carrier-protein] dehydratase: P8625_02620.
(3) UDP-3-O-(3-hydroxytetradecanoyl)-D-glucosamine <=> UDP-2,3-bis(3-hydroxytetradecanoyl)glucosamine. UDP-3-O-(3-hydroxytetradecanoyl)-D-glucosamine + (3R)-3-Hydroxytetradecanoyl-[acyl-carrier protein] <=> UDP-2,3-bis(3-hydroxytetradecanoyl)glucosamine + Acyl-carrier protein (R04550, EC 2.3.1.191). Catalysed by UDP-3-O-[3-hydroxymyristoyl] glucosamine N-acyltransferase: lpxD (P8625_02615), P8625_02635.
(4) UDP-2,3-bis(3-hydroxytetradecanoyl)glucosamine <=> Lipid X. UDP-2,3-bis(3-hydroxytetradecanoyl)glucosamine + H2O <=> UMP + Lipid X (R04549, EC 3.6.1.54). Catalysed by UDP-2,3-diacylglucosamine hydrolase: P8625_12695.
(5) UDP-2,3-bis(3-hydroxytetradecanoyl)glucosamine + Lipid X <=> Lipid A disaccharide. UDP-2,3-bis(3-hydroxytetradecanoyl)glucosamine + Lipid X <=> UDP + Lipid A disaccharide (R04606, EC 2.4.1.182). Catalysed by lipid-A-disaccharide synthase: lpxB (P8625_07790).
(6) Lipid A disaccharide <=> 2,3,2'3'-Tetrakis(3-hydroxytetradecanoyl)-D-glucosaminyl-1,6-beta-D-glucosamine 1,4'-bisphosphate. ATP + Lipid A disaccharide <=> ADP + 2,3,2'3'-Tetrakis(3-hydroxytetradecanoyl)-D-glucosaminyl-1,6-beta-D-glucosamine 1,4'-bisphosphate (R04657, EC 2.7.1.130). Catalysed by tetraacyldisaccharide 4'-kinase: lpxK (P8625_06360).
(7) 2,3,2'3'-Tetrakis(3-hydroxytetradecanoyl)-D-glucosaminyl-1,6-beta-D-glucosamine 1,4'-bisphosphate <=> 3-Deoxy-D-manno-octulosonyl-lipid IV(A). 2,3,2'3'-Tetrakis(3-hydroxytetradecanoyl)-D-glucosaminyl-1,6-beta-D-glucosamine 1,4'-bisphosphate + CMP-3-deoxy-D-manno-octulosonate <=> 3-Deoxy-D-manno-octulosonyl-lipid IV(A) + CMP (R04658, EC 2.4.99.12). Catalysed by 3-deoxy-D-manno-octulosonic-acid transferase: P8625_09545.
(8) 3-Deoxy-D-manno-octulosonyl-lipid IV(A) <=> KDO2-lipid IVA. 3-Deoxy-D-manno-octulosonyl-lipid IV(A) + CMP-3-deoxy-D-manno-octulosonate <=> KDO2-lipid IVA + CMP (R05074, EC 2.4.99.13). Catalysed by 3-deoxy-D-manno-octulosonic-acid transferase: P8625_09545.
(9) KDO2-lipid IVA <=> Lauroyl-KDO2-lipid IV(A). Dodecanoyl-[acyl-carrier protein] + KDO2-lipid IVA <=> Lauroyl-KDO2-lipid IV(A) + Acyl-carrier protein (R05146, EC 2.3.1.241). Catalysed by Kdo2-lipid IVA lauroyltransferase/acyltransferase: P8625_15765.
(10) Lauroyl-KDO2-lipid IV(A) <=> KDO2-lipid A. Reaction R05075.

[Glycolysis (Embden-Meyerhof pathway), glucose => pyruvate (module M00001, partly present)]
(1) alpha-D-Glucose <=> alpha-D-Glucose 6-phosphate. Reaction R01786 or R02189 or R09085.
(2) alpha-D-Glucose 6-phosphate <=> D-Fructose 6-phosphate (R13199, EC 5.3.1.9). Catalysed by glucose-6-phosphate isomerase: pgi (P8625_10690).
(3) D-Fructose 6-phosphate <=> D-Fructose 1,6-bisphosphate. ATP + D-Fructose 6-phosphate <=> ADP + D-Fructose 1,6-bisphosphate (R00756, EC 2.7.1.11). Catalysed by 6-phosphofructokinase 1: pfkA (P8625_01765).
(4) D-Fructose 1,6-bisphosphate <=> Glycerone phosphate + D-Glyceraldehyde 3-phosphate. Reaction R01068 (fbaA), as in step 7 of module M00003.
(5) Glycerone phosphate <=> D-Glyceraldehyde 3-phosphate. Reaction R01015 (tpiA), as in step 6 of module M00003.
(6) D-Glyceraldehyde 3-phosphate <=> 3-Phospho-D-glyceroyl phosphate. Reaction R01061 (P8625_01105, gap), as in step 5 of module M00003.
(7) 3-Phospho-D-glyceroyl phosphate <=> 3-Phospho-D-glycerate. Reaction R01512 (P8625_11935), as in step 4 of module M00003.
(8) 3-Phospho-D-glycerate <=> 2-Phospho-D-glycerate. Reaction R01518 (gpmI), as in step 3 of module M00003.
(9) 2-Phospho-D-glycerate <=> Phosphoenolpyruvate. Reaction R00658 (eno), as in step 2 of module M00003.
(10) Phosphoenolpyruvate <=> Pyruvate. ATP + Pyruvate <=> ADP + Phosphoenolpyruvate (R00200, EC 2.7.1.40). Catalysed by pyruvate kinase: pyk (P8625_10120).

[Lysine biosynthesis, succinyl-DAP pathway, aspartate => lysine (module M00016, partly present)]
(1) L-Aspartate <=> 4-Phospho-L-aspartate. Reaction R00480 (P8625_12115, thrA), as in step 1 of module M00527.
(2) 4-Phospho-L-aspartate <=> L-Aspartate 4-semialdehyde. Reaction R02291 (P8625_10555), as in step 2 of module M00527.
(3) L-Aspartate 4-semialdehyde <=> (2S,4S)-4-Hydroxy-2,3,4,5-tetrahydrodipicolinate. Reaction R10147 (dapA), as in step 3 of module M00527.
(4) (2S,4S)-4-Hydroxy-2,3,4,5-tetrahydrodipicolinate <=> 2,3,4,5-Tetrahydrodipicolinate. Reaction R04198 (dapB), as in step 4 of module M00527. Alternatively: Reaction R04199 (dapB), as in step 4 of module M00527.
(5) 2,3,4,5-Tetrahydrodipicolinate <=> N-Succinyl-2-L-amino-6-oxoheptanedioate. Succinyl-CoA + 2,3,4,5-Tetrahydrodipicolinate + H2O <=> CoA + N-Succinyl-2-L-amino-6-oxoheptanedioate (R04365, EC 2.3.1.117). Catalysed by 2,3,4,5-tetrahydropyridine-2,6-dicarboxylate N-succinyltransferase: P8625_05550.
(6) N-Succinyl-2-L-amino-6-oxoheptanedioate <=> N-Succinyl-LL-2,6-diaminoheptanedioate. N-Succinyl-LL-2,6-diaminoheptanedioate + 2-Oxoglutarate <=> N-Succinyl-2-L-amino-6-oxoheptanedioate + L-Glutamate (R04475, EC 2.6.1.17). Catalysed by acetylornithine/N-succinyldiaminopimelate aminotransferase: P8625_00560, P8625_03700.
(7) N-Succinyl-LL-2,6-diaminoheptanedioate <=> LL-2,6-Diaminoheptanedioate. Reaction R02734.
(8) LL-2,6-Diaminoheptanedioate <=> meso-2,6-Diaminoheptanedioate. Reaction R02735 (dapF), as in step 6 of module M00527.
(9) meso-2,6-Diaminoheptanedioate <=> L-Lysine. Reaction R00451 (lysA), as in step 7 of module M00527.

[Reductive citrate cycle (Arnon-Buchanan cycle) (module M00173, partly present)]
(1) Acetyl-CoA <=> Pyruvate. Reaction R01196 or R10866.
(2) Pyruvate <=> Phosphoenolpyruvate. Reaction R00199 or R00206.
(3) Phosphoenolpyruvate <=> Oxaloacetate. Orthophosphate + Oxaloacetate <=> H2O + Phosphoenolpyruvate + CO2 (R00345, EC 4.1.1.31). Catalysed by phosphoenolpyruvate carboxylase: P8625_07665.
* Alternative to steps 2-3: Pyruvate <=> Oxaloacetate. ATP + Pyruvate + HCO3- <=> ADP + Orthophosphate + Oxaloacetate (R00344, EC 6.4.1.1). Catalysed by pyruvate carboxylase subunit A: accC (P8625_13585).
(4) Oxaloacetate <=> (S)-Malate. Reaction R00342 (mdh), as in step 10 of module M00009.
(5) (S)-Malate <=> Fumarate. Reaction R01082 (fumC), as in step 9 of module M00009.
(6) Fumarate <=> Succinate. Reaction R02164 (P8625_11270, P8625_11275, P8625_11265), as in step 8 of module M00009.
(7) Succinate <=> Succinyl-CoA. Reaction R00405 (sucD, sucC), as in step 7 of module M00009.
(8) Succinyl-CoA <=> 2-Oxoglutarate. Reaction R01197.
(9) 2-Oxoglutarate <=> Isocitrate. Reaction R00267 (P8625_01430, P8625_02985), as in step 3 of module M00009.
(10) Isocitrate <=> cis-Aconitate. Reaction R01900 (P8625_02130), as in step 2 of module M00009.
(11) cis-Aconitate <=> Citrate. Reaction R01325 (P8625_02130), as in step 2 of module M00009.
(12) Citrate <=> (3S)-Citryl-CoA. Reaction R01322.
(13) (3S)-Citryl-CoA <=> Oxaloacetate + Acetyl-CoA. Reaction R00354.

[Riboflavin biosynthesis, plants and bacteria, GTP => riboflavin/FMN/FAD (module M00125, partly present)]
(1) GTP <=> 2,5-Diamino-6-(5-phospho-D-ribosylamino)pyrimidin-4(3H)-one. GTP + 4 H2O <=> Formate + 2,5-Diamino-6-(5-phospho-D-ribosylamino)pyrimidin-4(3H)-one + 2 Orthophosphate (R00425, EC 3.5.4.25). Catalysed by 3,4-dihydroxy 2-butanone 4-phosphate synthase / GTP cyclohydrolase II: ribB (P8625_06165).
(2) 2,5-Diamino-6-(5-phospho-D-ribosylamino)pyrimidin-4(3H)-one <=> 5-Amino-6-(5'-phosphoribosylamino)uracil. 2,5-Diamino-6-(5-phospho-D-ribosylamino)pyrimidin-4(3H)-one + H2O <=> 5-Amino-6-(5'-phosphoribosylamino)uracil + Ammonia (R03459, EC 3.5.4.26). Catalysed by diaminohydroxyphosphoribosylaminopyrimidine deaminase / 5-amino-6-(5-phosphoribosylamino)uracil reductase: ribD (P8625_03010).
(3) 5-Amino-6-(5'-phosphoribosylamino)uracil <=> 5-Amino-6-(5'-phospho-D-ribitylamino)uracil. 5-Amino-6-(5'-phospho-D-ribitylamino)uracil + NADP+ <=> 5-Amino-6-(5'-phosphoribosylamino)uracil + NADPH + H+ (R03458, EC 1.1.1.193). Catalysed by diaminohydroxyphosphoribosylaminopyrimidine deaminase / 5-amino-6-(5-phosphoribosylamino)uracil reductase: ribD.
(4) 5-Amino-6-(5'-phospho-D-ribitylamino)uracil <=> 5-Amino-6-(1-D-ribitylamino)uracil. Reaction R07280.
(5) New starting compound: D-Ribulose 5-phosphate <=> L-3,4-Dihydroxybutan-2-one 4-phosphate. D-Ribulose 5-phosphate <=> L-3,4-Dihydroxybutan-2-one 4-phosphate + Formate (R07281, EC 4.1.99.12). Catalysed by 3,4-dihydroxy 2-butanone 4-phosphate synthase / GTP cyclohydrolase II: ribB.
(6) 5-Amino-6-(1-D-ribitylamino)uracil + L-3,4-Dihydroxybutan-2-one 4-phosphate <=> 6,7-Dimethyl-8-(D-ribityl)lumazine. 5-Amino-6-(1-D-ribitylamino)uracil + L-3,4-Dihydroxybutan-2-one 4-phosphate <=> 6,7-Dimethyl-8-(D-ribityl)lumazine + 2 H2O + Orthophosphate (R04457, EC 2.5.1.78). Catalysed by 6,7-dimethyl-8-ribityllumazine synthase: ribH (P8625_05305).
(7) 6,7-Dimethyl-8-(D-ribityl)lumazine <=> Riboflavin. 2 6,7-Dimethyl-8-(D-ribityl)lumazine <=> Riboflavin + 5-Amino-6-(1-D-ribitylamino)uracil (R00066, EC 2.5.1.9). Catalysed by riboflavin synthase: P8625_09580.
(8) Riboflavin <=> FMN. ATP + Riboflavin <=> ADP + FMN (R00549, EC 2.7.1.26). Catalysed by riboflavin kinase / FMN adenylyltransferase: P8625_11985.
(9) FMN <=> FAD. ATP + FMN <=> Diphosphate + FAD (R00161, EC 2.7.7.2). Catalysed by riboflavin kinase / FMN adenylyltransferase: P8625_11985.

[Menaquinone biosynthesis, chorismate (+ polyprenyl-PP) => menaquinol (module M00116, partly present)]
(1) Chorismate <=> Isochorismate (R01717, EC 5.4.4.2). Catalysed by isochorismate synthase: P8625_00245.
(2) Isochorismate <=> 2-Succinyl-5-enolpyruvyl-6-hydroxy-3-cyclohexene-1-carboxylate. Isochorismate + 2-Oxoglutarate <=> 2-Succinyl-5-enolpyruvyl-6-hydroxy-3-cyclohexene-1-carboxylate + CO2 (R08165, EC 2.2.1.9). Catalysed by 2-succinyl-5-enolpyruvyl-6-hydroxy-3-cyclohexene-1-carboxylate synthase: menD (P8625_06115).
(3) 2-Succinyl-5-enolpyruvyl-6-hydroxy-3-cyclohexene-1-carboxylate <=> (1R,6R)-6-Hydroxy-2-succinylcyclohexa-2,4-diene-1-carboxylate. Reaction R08166.
(4) (1R,6R)-6-Hydroxy-2-succinylcyclohexa-2,4-diene-1-carboxylate <=> 2-Succinylbenzoate. 2-Succinylbenzoate + H2O <=> (1R,6R)-6-Hydroxy-2-succinylcyclohexa-2,4-diene-1-carboxylate (R04031, EC 4.2.1.113). Catalysed by o-succinylbenzoate synthase: P8625_01835.
(5) 2-Succinylbenzoate <=> 2-Succinylbenzoyl-CoA. ATP + 2-Succinylbenzoate + CoA <=> AMP + Diphosphate + 2-Succinylbenzoyl-CoA (R04030, EC 6.2.1.26). Catalysed by o-succinylbenzoate---CoA ligase: P8625_01845.
(6) 2-Succinylbenzoyl-CoA <=> 1,4-Dihydroxy-2-naphthoyl-CoA. 2-Succinylbenzoyl-CoA <=> 1,4-Dihydroxy-2-naphthoyl-CoA + H2O (R07263, EC 4.1.3.36). Catalysed by naphthoate synthase: P8625_06100.
(7) 1,4-Dihydroxy-2-naphthoyl-CoA <=> 1,4-Dihydroxy-2-naphthoate. 1,4-Dihydroxy-2-naphthoyl-CoA + H2O <=> 1,4-Dihydroxy-2-naphthoate + CoA (R07262, EC 3.1.2.28). Catalysed by 1,4-dihydroxy-2-naphthoyl-CoA hydrolase: P8625_00255.
(8) 1,4-Dihydroxy-2-naphthoate + all-trans-Polyprenyl diphosphate <=> Demethylmenaquinol. all-trans-Polyprenyl diphosphate + 1,4-Dihydroxy-2-naphthoate <=> Demethylmenaquinol + Diphosphate + CO2 (R10757, EC 2.5.1.74). Catalysed by 1,4-dihydroxy-2-naphthoate polyprenyltransferase: menA (P8625_01815).
(9) Demethylmenaquinol <=> Menaquinol. Demethylmenaquinol + S-Adenosyl-L-methionine <=> Menaquinol + S-Adenosyl-L-homocysteine (R09736, EC 2.1.1.163). Catalysed by demethylmenaquinone methyltransferase / 2-methoxy-6-polyprenyl-1,4-benzoquinol methylase: ubiE (P8625_14830).

[Methionine biosynthesis, aspartate => homoserine => methionine (module M00017, partly present)]
(1) L-Aspartate <=> 4-Phospho-L-aspartate. Reaction R00480 (P8625_12115, thrA), as in step 1 of module M00527.
(2) 4-Phospho-L-aspartate <=> L-Aspartate 4-semialdehyde. Reaction R02291 (P8625_10555), as in step 2 of module M00527.
(3) L-Aspartate 4-semialdehyde <=> L-Homoserine. Reaction R01773 (thrA), as in step 3 of module M00018. Alternatively: Reaction R01775 (thrA), as in step 3 of module M00018.
(4) L-Homoserine <=> O-Succinyl-L-homoserine. Reaction R01777.
(5) O-Succinyl-L-homoserine <=> L-Cystathionine. Reaction R03260.
(6) From the product of step 3: L-Homoserine <=> O-Phospho-L-homoserine. Reaction R01771 (P8625_05725), as in step 4 of module M00018.
(7) O-Phospho-L-homoserine <=> L-Cystathionine. Reaction R13363.
(8) L-Cystathionine <=> L-Homocysteine. L-Cystathionine + H2O <=> L-Homocysteine + Ammonia + Pyruvate (R01286, EC 4.4.1.13). Catalysed by cysteine-S-conjugate beta-lyase: P8625_10265, P8625_15750.
(9) L-Homocysteine <=> L-Methionine. 5-Methyltetrahydrofolate + L-Homocysteine <=> Tetrahydrofolate + L-Methionine (R00946, EC 2.1.1.13). Catalysed by 5-methyltetrahydrofolate--homocysteine methyltransferase: metH (P8625_03975), P8625_03985.

[Siroheme biosynthesis, glutamyl-tRNA => siroheme (module M00846, partly present)]
(1) L-Glutamyl-tRNA(Glu) <=> (S)-4-Amino-5-oxopentanoate. Reaction R04109 (hemA), as in step 2 of module M00121.
(2) (S)-4-Amino-5-oxopentanoate <=> 5-Aminolevulinate. Reaction R02272 (hemL), as in step 3 of module M00121.
(3) 5-Aminolevulinate <=> Porphobilinogen. Reaction R00036 (hemB), as in step 4 of module M00121.
(4) Porphobilinogen <=> Hydroxymethylbilane. Reaction R00084 (hemC), as in step 5 of module M00121.
(5) Hydroxymethylbilane <=> Uroporphyrinogen III. Reaction R03165 (P8625_12330), as in step 6 of module M00121.
(6) Uroporphyrinogen III <=> Precorrin 2. 2 S-Adenosyl-L-methionine + Uroporphyrinogen III <=> 2 S-Adenosyl-L-homocysteine + Precorrin 2 (R03194, EC 2.1.1.107). Catalysed by uroporphyrin-III C-methyltransferase: cobA (P8625_00515).
(7) Precorrin 2 <=> Sirohydrochlorin. Precorrin 2 + NAD+ <=> Sirohydrochlorin + NADH + H+ (R03947, EC 1.3.1.76). Catalysed by precorrin-2 dehydrogenase: P8625_00520.
(8) Sirohydrochlorin <=> Siroheme. Reaction R02864.

[NAD biosynthesis, tryptophan => quinolinate => NAD (module M00912, partly present)]
(1) L-Tryptophan <=> L-Formylkynurenine. L-Tryptophan + Oxygen <=> L-Formylkynurenine (R00678, EC 1.13.11.11). Catalysed by tryptophan 2,3-dioxygenase: P8625_10705.
(2) L-Formylkynurenine <=> L-Kynurenine. Reaction R01959.
(3) L-Kynurenine <=> 3-Hydroxy-L-kynurenine. L-Kynurenine + Oxygen + NADPH + H+ <=> 3-Hydroxy-L-kynurenine + NADP+ + H2O (R01960, EC 1.14.13.9). Catalysed by kynurenine 3-monooxygenase: P8625_15970.
(4) 3-Hydroxy-L-kynurenine <=> 3-Hydroxyanthranilate. 3-Hydroxy-L-kynurenine + H2O <=> 3-Hydroxyanthranilate + L-Alanine (R02668, EC 3.7.1.3). Catalysed by kynureninase: kynU (P8625_15965).
